Glycolysis / Gluconeogenesis in Ruminococcus flavefaciens FD 1
Subsystem of EMBL GEMs Ruminococcus flavefaciens FD 1, a genome-scale metabolic model of Ruminococcus flavefaciens FD 1. It holds 19 reactions and 26 genes.
The model file names no subsystems; reactions are grouped by the subsystem or pathway that their identifiers have in BiGG, VMH, KEGG or MetaCyc, so a group may be only a fragment of its pathway.

1. Alcohol dehydrogenase (ethanol, NADP) (ALCD2y), EC 1.1.1.1, 1.1.1.184, 1.1.1.2
   Ethanol + NADP+ <=> Acetaldehyde + H+ + NADPH  (cytosol)
   Genes: WP_009985354.1

2. Enolase (ENO), EC 4.2.1.11
   D-Glycerate 2-phosphate <=> H2O + Phosphoenolpyruvate  (cytosol)
   Genes: WP_009985381.1

3. Pyruvate kinase (PYK), EC 2.7.1.40
   ADP + H+ + Phosphoenolpyruvate => ATP + Pyruvate  (cytosol)
   Genes: WP_009984266.1

4. L-lactate dehydrogenase (LDH_L), EC 1.1.1.27
   L-Lactate + NAD+ <=> H+ + NADH + Pyruvate  (cytosol)
   Genes: WP_009986775.1

5. PEPCK re (PEPCK_re), EC 4.1.1.32
   GTP + Oxaloacetate => CO2 + GDP + Phosphoenolpyruvate  (cytosol)
   Genes: WP_009986646.1

6. Phosphoglycerate mutase (PGM), EC 5.4.2.12
   D-Glycerate 2-phosphate <=> 3-Phospho-D-glycerate  (cytosol)
   Genes: WP_009982767.1 or WP_009983090.1 or WP_009983479.1 or WP_029534540.1

7. Phosphoglycerate kinase (PGK), EC 2.7.2.3
   3-Phospho-D-glycerate + ATP <=> 3-Phospho-D-glyceroyl phosphate + ADP  (cytosol)
   Genes: WP_009983082.1

8. Glyceraldehyde-3-phosphate dehydrogenase (GAPD), EC 1.2.1.59
   Glyceraldehyde 3-phosphate + NAD+ + Phosphate <=> 3-Phospho-D-glyceroyl phosphate + H+ + NADH  (cytosol)
   Genes: WP_009988166.1

9. Fructose-bisphosphate aldolase (FBA), EC 4.1.2.13
   D-Fructose 1,6-bisphosphate <=> Dihydroxyacetone phosphate + Glyceraldehyde 3-phosphate  (cytosol)
   Genes: WP_009983052.1

10. Triose-phosphate isomerase (TPI), EC 5.3.1.1
   Dihydroxyacetone phosphate <=> Glyceraldehyde 3-phosphate  (cytosol)
   Genes: WP_009983087.1

11. Glucose-6-phosphate phosphatase (G6PP), EC 3.1.3.9
   D-Glucose 6-phosphate + H2O => D-Glucose + Phosphate  (cytosol)
   Genes: WP_009987752.1

12. Hexokinase (D-glucose:ATP) (HEX1), EC 2.7.1.2
   ATP + D-Glucose => ADP + D-Glucose 6-phosphate + H+  (cytosol)
   Genes: WP_009982972.1

13. Glucose-6-phosphate isomerase (PGI), EC 5.3.1.9
   D-Glucose 6-phosphate <=> D-Fructose 6-phosphate  (cytosol)

14. Phosphofructokinase (PFK), EC 2.7.1.11
   ATP + D-Fructose 6-phosphate => ADP + D-Fructose 1,6-bisphosphate + H+  (cytosol)
   Genes: WP_009985549.1 or WP_009986510.1 or WP_029534559.1

15. 1,4-alpha-glucan branching enzyme (glycogen -> bglycogen) (GLBRAN2), EC 2.4.1.18
   Glycogen => Branching glycogen  (cytosol)
   Genes: WP_009982778.1 or WP_009986489.1

16. Glycogen phosphorylase (GLCP2), EC 2.4.1.1
   Branching glycogen + Phosphate => D-Glucose 1-phosphate  (cytosol)
   Genes: WP_009987601.1

17. Glucose-1-phosphate adenylyltransferase (GLGC), EC 2.7.7.27
   ATP + D-Glucose 1-phosphate + H+ => ADPglucose + Diphosphate  (cytosol)
   Genes: WP_009982779.1 or WP_009982780.1

18. Glycogen synthase (ADPGlc) (GLCS1), EC 2.4.1.21
   ADPglucose => ADP + Glycogen + H+  (cytosol)
   Genes: WP_009982781.1 or WP_009984538.1 or WP_009987326.1

19. Glycogen phosphorylase (GLCP)
   Glycogen + Phosphate => D-Glucose 1-phosphate  (cytosol)
   Genes: WP_009982778.1 or WP_009987601.1

Genes: WP_009985354.1, WP_009985381.1, WP_009983052.1, WP_009987752.1, WP_009988166.1, WP_009982778.1, WP_009986489.1, WP_009987601.1, WP_009982781.1, WP_009984538.1, WP_009987326.1, WP_009982779.1, WP_009982780.1, WP_009982972.1, WP_009986775.1, WP_009986646.1, WP_009985549.1, WP_009986510.1, WP_029534559.1, WP_009983082.1, WP_009982767.1, WP_009983090.1, WP_009983479.1, WP_029534540.1, WP_009984266.1, WP_009983087.1